Taurine and hypotaurine metabolism in Saccharomyces cerevisiae S288C
Subsystem of ecYeastGEM_LpH (SysBioChalmers/workshops), a genome-scale metabolic model of Saccharomyces cerevisiae S288C. It holds 3 reactions and 3 genes.

1. g-glutamyltransferase (No1)
   glutathione + L-alanine + 1.5432e-06 prot_Q05902 => L-cysteinylglycine + L-gamma-glutamyl-L-alanine  (cytoplasm)
   Genes: ECM38 [YLR299W]

2. glutamate decarboxylase (No1)
   H+ + L-glutamate + 4.6874e-06 prot_Q04792 => CO2 + gamma-aminobutyrate  (cytoplasm)
   Genes: GAD1 [YMR250W]

3. glutamate dehydrogenase (NAD) (No1)
   H2O + L-glutamate + NAD + 1.1574e-05 prot_P33327 => 2-oxoglutarate + ammonium + H+ + NADH  (cytoplasm)
   Genes: GDH2 [YDL215C]

Genes: ECM38, GAD1, GDH2